# Phosphatidylethanolamine Biosynthesis PE(22:2(13Z,16Z)/20:1(11Z)) (PW168740)

Organism: Rattus norvegicus
Category: Metabolic
Propagated by homology from PW016578

## Summary
Phosphatidylethanolamines (PE) are a class of phospholipids that incorporate a phosphoric acid headgroup into a diacylglycerol backbone. They are the second most abundant phospholipid in eukaryotic cell membranes, and contrary to phosphatidylcholine, it is concentrated with phosphatidylserine in the cell membrane's inner leaflet. In Homo sapiens, there exist two phosphatidylethanolamine biosynthesis pathways. In the visualization, all enzymes that are dark green in colour are membrane-localized. The first pathway synthesizes phosphatidylethanolamine from ethanolamine via the Kennedy pathway. First, the cytosol-localized enzyme choline/ethanolamine kinase catalyzes the conversion of choline into phosphocholine. Second, choline-phosphate cytidylyltransferase, localized to the endoplasmic reticulum membrane, catalyzes the conversion of phosphocholine to CDP-choline. Last, choline/ethanolaminephosphotransferase catalyzes phosphatidylcholine biosynthesis from CDP-choline. It requires either magnesium or manganese ions as cofactors. Phosphatidylethanolamine is also synthesized from phosphatidylserine at the mitochondrial inner membrane by phosphatidylserine decarboxylase. Phosphatidylserine, itself, is synthesized using a base-exchange reaction with phosphatidylcholine. This reaction is catalyzed by phosphatidylserine synthase which is located in the endoplasmic reticulum membrane.

## Proteins
Choline/ethanolamine kinase; Choline-phosphate cytidylyltransferase B; PhosphatidylSerine SYnthase; Choline/EthanolaminePhosphoTransferase

## Genes in the diagram
Etnk2, Pcyt1b, Ptdss1, Pisd, Selenoi

## Metabolites
Adenosine diphosphate; Adenosine triphosphate; Carbon dioxide; CDP-ethanolamine; Choline; Cytidine monophosphate; Cytidine triphosphate; DG(22:2(13Z,16Z)/20:1(11Z)/0:0); Ethanolamine; Hydrogen Ion; L-Serine; O-Phosphoethanolamine; PC(22:2(13Z,16Z)/20:1(11Z)); PE(22:2(13Z,16Z)/20:1(11Z)); Phosphatidylcholine; PS(22:2(13Z,16Z)/20:1(11Z)); Pyrophosphate

## Reactions among these elements
1. Ethanolamine + Adenosine triphosphate => O-Phosphoethanolamine + Adenosine diphosphate + Hydrogen Ion; catalysed by Choline/ethanolamine kinase (Chka)
2. CDP-ethanolamine + DG(22:2(13Z,16Z)/20:1(11Z)/0:0) => Cytidine monophosphate + PE(22:2(13Z,16Z)/20:1(11Z)); catalysed by Choline/ethanolaminephosphotransferase
3. PC(22:2(13Z,16Z)/20:1(11Z)) + L-Serine => Choline + PS(22:2(13Z,16Z)/20:1(11Z)); catalysed by Phosphatidylserine synthase
4. PS(22:2(13Z,16Z)/20:1(11Z)) => PE(22:2(13Z,16Z)/20:1(11Z)) + Carbon dioxide; catalysed by Phosphatidylserine decarboxylase